One subsystem of SRR9220028.asm1 (Gibbons-Lab/2021_microbiome_course_data), a genome-scale metabolic model of an organism or community that the file does not name: 10 reactions and 10 genes.
The model file names no subsystems; reactions are grouped by the subsystem or pathway that their identifiers have in BiGG, VMH, KEGG or MetaCyc, so a group may be only a fragment of its pathway.

1. Glycerate kinase, EC 2.7.1.165, 2.7.1.31
   ATP + (R)-Glycerate => D-Glycerate 2-phosphate + ADP + H+  (cytosol)
   Genes: k141_11_289 or k141_21_27
   Rhea 27377, 27378; KEGG R08572; MetaNetX MNXR100329

2. Phosphoglycerate dehydrogenase, EC 1.1.1.95
   3-Phospho-D-glycerate + Nicotinamide adenine dinucleotide => 3-Phosphohydroxypyruvate + H+ + Nicotinamide adenine dinucleotide - reduced  (cytosol)
   Genes: k141_24_13 or k141_8_7
   Rhea 12641, 12642; KEGG R01513; MetaNetX MNXR102527

3. Phosphoserine transaminase, EC 2.6.1.52
   3-Phosphohydroxypyruvate + L-Glutamate => 2-Oxoglutarate + O-Phospho-L-serine  (cytosol)
   Rhea 14329, 14330; KEGG R04173; MetaNetX MNXR103225

4. Phosphoserine phosphatase (L-serine), EC 3.1.3.3
   H2O + O-Phospho-L-serine => Phosphate + L-Serine  (cytosol)
   Genes: k141_21_111
   Rhea 21208, 21209; KEGG R00582; MetaNetX MNXR103260

5. Glycine hydroxymethyltransferase, reversible, EC 2.1.2.1
   L-Serine + 5,6,7,8-Tetrahydrofolate <=> Glycine + H2O + 5,10-Methylenetetrahydrofolate  (cytosol)
   Genes: k141_11_189
   Rhea 15481, 15482; KEGG R00945; MetaNetX MNXR100142

6. Glycine C-acetyltransferase, EC 2.3.1.29, 2.3.1.37
   Acetyl-CoA + Glycine <=> L-2-Amino-3-oxobutanoate + Coenzyme A  (cytosol)
   Genes: k141_26_135
   Rhea 20736, 20737; KEGG R00371; MetaNetX MNXR100313

7. L-serine deaminase, EC 4.3.1.15, 4.3.1.17, 4.3.1.19
   L-Serine => Ammonium + Pyruvate  (cytosol)
   Genes: k141_35_9 or (k141_35_10 and k141_35_9)
   Rhea 19169, 19170; KEGG R00220, R00223; MetaNetX MNXR104339

8. Sarcosine oxidase, EC 1.5.3.1
   H2O + O2 + Sarcosine => Formaldehyde + Glycine + Hydrogen peroxide  (cytosol)
   Rhea 13313, 13314; KEGG R00610; MetaNetX MNXR104272

9. D-serine deaminase, EC 4.3.1.18
   D-Serine => Ammonium + Pyruvate  (cytosol)
   Genes: k141_35_9
   Rhea 13977, 13978; KEGG R00221; MetaNetX MNXR104338

10. L-threonine dehydrogenase, EC 1.1.1.103
   Nicotinamide adenine dinucleotide + L-Threonine => L-2-Amino-3-oxobutanoate + H+ + Nicotinamide adenine dinucleotide - reduced  (cytosol)
   Genes: k141_26_134
   Rhea 13161, 13162; KEGG R01465; MetaNetX MNXR103402

Genes: k141_11_189, k141_26_135, k141_11_289, k141_21_27, k141_24_13, k141_8_7, k141_21_111, k141_35_9, k141_35_10, k141_26_134

Subsystem: Glycine and Serine Metabolism